A KEGG organism pathway
Organism: Rhodococcus sp. JVH1 (Prokaryotes > Bacteria > Actinomycetota > Rhodococcus)
Projected from a reference pathway through KEGG orthologs, so not all of it need apply to this organism.
Only part of this genome's gene assignments is listed here. (part 1 of 2)

Reaction sequence 1
1. Uroporphyrinogen III => Precorrin 2. 2 S-Adenosyl-L-methionine + Uroporphyrinogen III <=> 2 S-Adenosyl-L-homocysteine + Precorrin 2 (R03194, EC 2.1.1.107). Catalysed by uroporphyrin-III C-methyltransferase / precorrin-2 dehydrogenase / sirohydrochlorin ferrochelatase: cobA (JVH1_03285); uroporphyrinogen III methyltransferase / synthase: JVH1_27025.
2. Precorrin 2 => Precorrin 3A. S-Adenosyl-L-methionine + Precorrin 2 <=> S-Adenosyl-L-homocysteine + Precorrin 3A + H+ (R03948, EC 2.1.1.130). Catalysed by precorrin-2 C20-methyltransferase / precorrin-3B C17-methyltransferase: JVH1_36605.
3. Precorrin 3A => Precorrin 3B. Precorrin 3A + Oxygen + NADH + H+ <=> Precorrin 3B + NAD+ + H2O (R05217, EC 1.14.13.83). Catalysed by precorrin-3B synthase: cobG (JVH1_36615).
4. Precorrin 3B => Precorrin 4. S-Adenosyl-L-methionine + Precorrin 3B <=> S-Adenosyl-L-homocysteine + Precorrin 4 (R05180, EC 2.1.1.131). Catalysed by precorrin-2 C20-methyltransferase / precorrin-3B C17-methyltransferase: JVH1_36605.
5. Precorrin 4 => Precorrin 5. S-Adenosyl-L-methionine + Precorrin 4 <=> S-Adenosyl-L-homocysteine + Precorrin 5 (R05181, EC 2.1.1.133). Catalysed by precorrin-4/cobalt-precorrin-4 C11-methyltransferase: cobM (JVH1_33595).
6. Precorrin 5 => Precorrin 6X. Precorrin 6X + Acetate + S-Adenosyl-L-homocysteine <=> Precorrin 5 + S-Adenosyl-L-methionine + H2O (R05219, EC 2.1.1.152). Catalysed by precorrin-6A synthase: cobF (JVH1_26050).
7. Precorrin 6X => Precorrin 6Y. Precorrin 6Y + NADP+ <=> Precorrin 6X + NADPH + H+ (R05150, EC 1.3.1.54). Catalysed by precorrin-6A/cobalt-precorrin-6A reductase: JVH1_33600.
8. Precorrin 6Y => Precorrin 8X. 2 S-Adenosyl-L-methionine + Precorrin 6Y <=> 2 S-Adenosyl-L-homocysteine + Precorrin 8X + CO2 (R05149, EC 2.1.1.132). Catalysed by precorrin-6B C5,15-methyltransferase / cobalt-precorrin-6B C5,C15-methyltransferase: JVH1_33590.
9. Precorrin 8X <=> Hydrogenobyrinate (R05177, EC 5.4.99.61). Catalysed by precorrin-8X/cobalt-precorrin-8 methylmutase: JVH1_36610.
10. Hydrogenobyrinate => Hydrogenobyrinate a,c diamide. Hydrogenobyrinate + 2 L-Glutamine + 2 ATP + 2 H2O <=> Hydrogenobyrinate a,c diamide + 2 Orthophosphate + 2 L-Glutamate + 2 ADP (R05224, EC 6.3.5.9). Catalysed by cobyrinic acid a,c-diamide synthase: JVH1_03295.
11. Hydrogenobyrinate a,c diamide => Cob(II)yrinate a,c diamide. Hydrogenobyrinate a,c diamide + Cobalt ion + ATP + H2O <=> Cob(II)yrinate a,c diamide + Orthophosphate + ADP + H+ (R05227, EC 6.6.1.2). Catalysed by cobaltochelatase CobN: cobN (JVH1_36620); cobaltochelatase CobS: JVH1_18710; cobaltochelatase CobT: JVH1_18705.

Reaction sequence 2
1. Cob(II)yrinate a,c diamide => Adenosyl cobyrinate a,c diamide. 2 ATP + 2 Cob(II)yrinate a,c diamide + [Reduced NADPH---hemoprotein reductase] <=> 2 Triphosphate + 2 Adenosyl cobyrinate a,c diamide + [Oxidized NADPH---hemoprotein reductase] (R12184, EC 2.5.1.17). Catalysed by cob(I)alamin adenosyltransferase: JVH1_30005; cob(I)alamin adenosyltransferase: cobO (JVH1_03300).
2. Adenosyl cobyrinate a,c diamide => Adenosyl cobyrinate hexaamide. Adenosyl cobyrinate a,c diamide + 4 L-Glutamine + 4 ATP + 4 H2O <=> Adenosyl cobyrinate hexaamide + 4 L-Glutamate + 4 Orthophosphate + 4 ADP (R05225, EC 6.3.5.10). Catalysed by adenosylcobyric acid synthase: JVH1_03355.
3. Adenosyl cobyrinate hexaamide => Adenosyl cobinamide. ATP + Adenosyl cobyrinate hexaamide + (R)-1-Aminopropan-2-ol <=> ADP + Orthophosphate + Adenosyl cobinamide (R07302, EC 6.3.1.10). Catalysed by adenosylcobinamide-phosphate synthase: JVH1_31425.
4. Adenosyl cobinamide => Adenosyl cobinamide phosphate. Adenosyl cobinamide + ATP <=> Adenosyl cobinamide phosphate + ADP (R05221, EC 2.7.1.156). Catalysed by adenosylcobinamide kinase / adenosylcobinamide-phosphate guanylyltransferase: cobU (JVH1_32005). Alternatively: Adenosyl cobinamide + GTP <=> Adenosyl cobinamide phosphate + GDP (R06558, EC 2.7.1.156). Catalysed by adenosylcobinamide kinase / adenosylcobinamide-phosphate guanylyltransferase: cobU.
- Alternative to steps 3-4: Adenosyl cobyrinate hexaamide => Adenosyl cobinamide phosphate. Adenosyl cobyrinate hexaamide + D-1-Aminopropan-2-ol O-phosphate + ATP <=> Adenosyl cobinamide phosphate + ADP + Orthophosphate (R06529, EC 6.3.1.10). Catalysed by adenosylcobinamide-phosphate synthase: JVH1_31425.
5. Adenosyl cobinamide phosphate => Adenosine-GDP-cobinamide. Adenosyl cobinamide phosphate + GTP <=> Adenosine-GDP-cobinamide + Diphosphate (R05222, EC 2.7.7.62). Catalysed by adenosylcobinamide kinase / adenosylcobinamide-phosphate guanylyltransferase: cobU.
6. New starting compound: Dimethylbenzimidazole => N1-(5-Phospho-alpha-D-ribosyl)-5,6-dimethylbenzimidazole. Nicotinate D-ribonucleotide + Dimethylbenzimidazole <=> Nicotinate + N1-(5-Phospho-alpha-D-ribosyl)-5,6-dimethylbenzimidazole + H+ (R04148, EC 2.4.2.21). Catalysed by nicotinate-nucleotide--dimethylbenzimidazole phosphoribosyltransferase: cobT (JVH1_32000).
7. N1-(5-Phospho-alpha-D-ribosyl)-5,6-dimethylbenzimidazole => alpha-Ribazole. N1-(5-Phospho-alpha-D-ribosyl)-5,6-dimethylbenzimidazole + H2O <=> alpha-Ribazole + Orthophosphate (R04594, EC 3.1.3.73). Catalysed by ribonuclease H / adenosylcobalamin/alpha-ribazole phosphatase: JVH1_31460.
8. Adenosine-GDP-cobinamide + alpha-Ribazole => Cobamide coenzyme. Cobamide coenzyme + GMP <=> Adenosine-GDP-cobinamide + alpha-Ribazole (R05223, EC 2.7.8.26). Catalysed by adenosylcobinamide-GDP ribazoletransferase: JVH1_31995.

Reaction sequence 3
1. L-Glutamyl-tRNA(Glu) => (S)-4-Amino-5-oxopentanoate. L-Glutamyl-tRNA(Glu) + NADPH + H+ <=> (S)-4-Amino-5-oxopentanoate + tRNA(Glu) + NADP+ (R04109, EC 1.2.1.70). Catalysed by glutamyl-tRNA reductase: JVH1_27015.
2. (S)-4-Amino-5-oxopentanoate => 5-Aminolevulinate. 5-Aminolevulinate <=> (S)-4-Amino-5-oxopentanoate (R02272, EC 5.4.3.8). Catalysed by glutamate-1-semialdehyde 2,1-aminomutase: JVH1_07735, hemL (JVH1_27100).
3. 5-Aminolevulinate => Porphobilinogen. 2 5-Aminolevulinate <=> Porphobilinogen + 2 H2O (R00036, EC 4.2.1.24). Catalysed by porphobilinogen synthase: hemB (JVH1_27030).
4. Porphobilinogen => Hydroxymethylbilane. 4 Porphobilinogen + H2O <=> Hydroxymethylbilane + 4 Ammonia (R00084, EC 2.5.1.61). Catalysed by hydroxymethylbilane synthase: hemC (JVH1_27020).
5. Hydroxymethylbilane => Uroporphyrinogen III. Hydroxymethylbilane <=> Uroporphyrinogen III + H2O (R03165, EC 4.2.1.75). Catalysed by uroporphyrinogen III methyltransferase / synthase: JVH1_27025.
6. Uroporphyrinogen III => Coproporphyrinogen III. Uroporphyrinogen III <=> Coproporphyrinogen III + 4 CO2 (R03197, EC 4.1.1.37). Catalysed by uroporphyrinogen decarboxylase: hemE (JVH1_01690).
7. Coproporphyrinogen III => Coproporphyrin III. Coproporphyrinogen III + 3 Oxygen <=> Coproporphyrin III + 3 Hydrogen peroxide (R04178, EC 1.3.3.15). Catalysed by protoporphyrinogen/coproporphyrinogen III oxidase: JVH1_01685.
8. Coproporphyrin III => Fe-coproporphyrin III. Fe-coproporphyrin III + 2 H+ <=> Coproporphyrin III + Fe2+ (R11329, EC 4.99.1.9). Catalysed by protoporphyrin/coproporphyrin ferrochelatase: JVH1_00410.
9. Fe-coproporphyrin III => Heme. Fe-coproporphyrin III + 2 Hydrogen peroxide <=> Heme + 2 CO2 + 4 H2O (R11522, EC 1.3.98.5). Catalysed by hydrogen peroxide-dependent heme synthase: hemQ (JVH1_01680).

Reaction sequence 4
1. L-Glutamyl-tRNA(Glu) => (S)-4-Amino-5-oxopentanoate. Reaction R04109 (JVH1_27015), as in step 1 of reaction sequence 3.
2. (S)-4-Amino-5-oxopentanoate => 5-Aminolevulinate. Reaction R02272 (JVH1_07735, hemL), as in step 2 of reaction sequence 3.
3. 5-Aminolevulinate => Porphobilinogen. Reaction R00036 (hemB), as in step 3 of reaction sequence 3.
4. Porphobilinogen => Hydroxymethylbilane. Reaction R00084 (hemC), as in step 4 of reaction sequence 3.
5. Hydroxymethylbilane => Uroporphyrinogen III. Reaction R03165 (JVH1_27025), as in step 5 of reaction sequence 3.
6. Uroporphyrinogen III => Precorrin 2. Reaction R03194 (cobA, JVH1_27025), as in step 1 of reaction sequence 1.
7. Precorrin 2 => Sirohydrochlorin. Precorrin 2 + NAD+ <=> Sirohydrochlorin + NADH + H+ (R03947, EC 1.3.1.76). Catalysed by uroporphyrin-III C-methyltransferase / precorrin-2 dehydrogenase / sirohydrochlorin ferrochelatase: cobA.
8. Sirohydrochlorin => Siroheme. Siroheme + 2 H+ <=> Fe2+ + Sirohydrochlorin (R02864, EC 4.99.1.4). Catalysed by uroporphyrin-III C-methyltransferase / precorrin-2 dehydrogenase / sirohydrochlorin ferrochelatase: cobA.

Reaction sequence 5 (genes listed for only part of it)
1. GTP => Formamidopyrimidine nucleoside triphosphate. GTP + H2O <=> Formamidopyrimidine nucleoside triphosphate (R00428, EC 3.5.4.16). Catalysed by GTP cyclohydrolase IA: folE (JVH1_14290).
2. Formamidopyrimidine nucleoside triphosphate => 2,5-Diaminopyrimidine nucleoside triphosphate. Formamidopyrimidine nucleoside triphosphate + H2O <=> 2,5-Diaminopyrimidine nucleoside triphosphate + Formate (R05046, EC 3.5.4.16). Catalysed by GTP cyclohydrolase IA: folE.
3. 2,5-Diaminopyrimidine nucleoside triphosphate <=> 2,5-Diamino-6-(5'-triphosphoryl-3',4'-trihydroxy-2'-oxopentyl)-amino-4-oxopyrimidine (R05048, EC 3.5.4.16). Catalysed by GTP cyclohydrolase IA: folE.
4. 2,5-Diamino-6-(5'-triphosphoryl-3',4'-trihydroxy-2'-oxopentyl)-amino-4-oxopyrimidine => 7,8-Dihydroneopterin 3'-triphosphate. 7,8-Dihydroneopterin 3'-triphosphate + H2O <=> 2,5-Diamino-6-(5'-triphosphoryl-3',4'-trihydroxy-2'-oxopentyl)-amino-4-oxopyrimidine (R04639, EC 3.5.4.16). Catalysed by GTP cyclohydrolase IA: folE.
5. 7,8-Dihydroneopterin 3'-triphosphate => Dihydroneopterin phosphate. Reaction R04638.
6. Dihydroneopterin phosphate => 7,8-Dihydroneopterin. Reaction R04621.
- Alternative to steps 5-6: 7,8-Dihydroneopterin 3'-triphosphate => 7,8-Dihydroneopterin. 7,8-Dihydroneopterin 3'-triphosphate + 3 H2O <=> 7,8-Dihydroneopterin + 3 Orthophosphate (R04620, EC 3.1.3.1). Catalysed by alkaline phosphatase D: JVH1_08560.
7. 7,8-Dihydroneopterin => 6-(Hydroxymethyl)-7,8-dihydropterin. 7,8-Dihydroneopterin <=> Glycolaldehyde + 6-(Hydroxymethyl)-7,8-dihydropterin (R03504, EC 4.1.2.25). Catalysed by 7,8-dihydroneopterin aldolase/epimerase/oxygenase: folB (JVH1_14280).
8. 6-(Hydroxymethyl)-7,8-dihydropterin => 6-Hydroxymethyl-7,8-dihydropterin diphosphate. ATP + 6-(Hydroxymethyl)-7,8-dihydropterin <=> AMP + 6-Hydroxymethyl-7,8-dihydropterin diphosphate (R03503, EC 2.7.6.3). Catalysed by 2-amino-4-hydroxy-6-hydroxymethyldihydropteridine diphosphokinase: folK (JVH1_14275).
9. From the product of step 7: 6-(Hydroxymethyl)-7,8-dihydropterin => Dihydropteroate. 6-(Hydroxymethyl)-7,8-dihydropterin + 4-Aminobenzoate <=> Dihydropteroate + H2O (R03066, EC 2.5.1.15). Catalysed by dihydropteroate synthase: folP (JVH1_14285), folP (JVH1_28210).
10. From the product of step 8: 6-Hydroxymethyl-7,8-dihydropterin diphosphate => Dihydropteroate. 6-Hydroxymethyl-7,8-dihydropterin diphosphate + 4-Aminobenzoate <=> Diphosphate + Dihydropteroate (R03067, EC 2.5.1.15). Catalysed by dihydropteroate synthase: folP.
11. Dihydropteroate => Dihydrofolate. ATP + Dihydropteroate + L-Glutamate <=> ADP + Orthophosphate + Dihydrofolate (R02237, EC 6.3.2.12, 6.3.2.17). Catalysed by dihydrofolate synthase / folylpolyglutamate synthase: JVH1_30765.
12. Dihydrofolate <=> Tetrahydrofolate. Tetrahydrofolate + NAD+ <=> Dihydrofolate + NADH + H+ (R00936, EC 1.5.1.3). Catalysed by dihydrofolate reductase: JVH1_26040. Alternatively: Tetrahydrofolate + NADP+ <=> Dihydrofolate + NADPH + H+ (R00939, EC 1.5.1.3). Catalysed by dihydrofolate reductase: JVH1_26040.

Reaction sequence 6
1. UMP <=> UDP. ATP + UMP <=> ADP + UDP (R00158, EC 2.7.4.22). Catalysed by uridylate kinase: pyrH (JVH1_03480).
2. UDP <=> UTP. ATP + UDP <=> ADP + UTP (R00156, EC 2.7.4.6). Catalysed by nucleoside-diphosphate kinase: ndk (JVH1_30775).
3. UTP => CTP. ATP + UTP + Ammonia <=> ADP + Orthophosphate + CTP (R00571, EC 6.3.4.2). Catalysed by CTP synthase: JVH1_33080. Alternatively: ATP + UTP + L-Glutamine + H2O <=> ADP + Orthophosphate + CTP + L-Glutamate (R00573, EC 6.3.4.2). Catalysed by CTP synthase: JVH1_33080.
4. CTP <=> CDP. ATP + CDP <=> ADP + CTP (R00570, EC 2.7.4.6). Catalysed by nucleoside-diphosphate kinase: ndk.

Reaction sequence 7
1. L-Aspartate => Iminoaspartate. L-Aspartate + Oxygen <=> Iminoaspartate + Hydrogen peroxide (R00481, EC 1.4.3.16). Catalysed by L-aspartate oxidase: JVH1_32550.
2. Iminoaspartate => Quinolinate. Quinolinate + 2 H2O + Orthophosphate <=> Iminoaspartate + Glycerone phosphate (R04292, EC 2.5.1.72). Catalysed by quinolinate synthase: nadA (JVH1_32545).
3. Quinolinate => Nicotinate D-ribonucleotide. Nicotinate D-ribonucleotide + Diphosphate + CO2 <=> Quinolinate + 5-Phospho-alpha-D-ribose 1-diphosphate (R03348, EC 2.4.2.19). Catalysed by nicotinate-nucleotide pyrophosphorylase (carboxylating): nadC (JVH1_32555).
4. Nicotinate D-ribonucleotide => Deamino-NAD+. ATP + Nicotinate D-ribonucleotide <=> Diphosphate + Deamino-NAD+ (R03005, EC 2.7.7.18). Catalysed by nicotinate-nucleotide adenylyltransferase: nadD (JVH1_30865).
5. Deamino-NAD+ => NAD+. ATP + Deamino-NAD+ + Ammonia <=> AMP + Diphosphate + NAD+ (R00189, EC 6.3.1.5). Catalysed by NAD+ synthase: nadE (JVH1_04130).

Reaction sequence 8
1. Pantothenate => D-4'-Phosphopantothenate. ATP + Pantothenate <=> ADP + D-4'-Phosphopantothenate (R03018, EC 2.7.1.33). Catalysed by type I pantothenate kinase: coaA (JVH1_07065); type III pantothenate kinase: JVH1_14245.
2. D-4'-Phosphopantothenate => (R)-4'-Phosphopantothenoyl-L-cysteine. CTP + D-4'-Phosphopantothenate + L-Cysteine <=> CMP + Diphosphate + (R)-4'-Phosphopantothenoyl-L-cysteine (R04231, EC 6.3.2.5). Catalysed by phosphopantothenoylcysteine decarboxylase / phosphopantothenate---cysteine ligase: coaBC (JVH1_00700).
3. (R)-4'-Phosphopantothenoyl-L-cysteine => Pantetheine 4'-phosphate. (R)-4'-Phosphopantothenoyl-L-cysteine <=> Pantetheine 4'-phosphate + CO2 (R03269, EC 4.1.1.36). Catalysed by phosphopantothenoylcysteine decarboxylase / phosphopantothenate---cysteine ligase: coaBC.
4. Pantetheine 4'-phosphate => Dephospho-CoA. ATP + Pantetheine 4'-phosphate <=> Diphosphate + Dephospho-CoA (R03035, EC 2.7.7.3). Catalysed by pantetheine-phosphate adenylyltransferase: coaD (JVH1_03700).
5. Dephospho-CoA => CoA. ATP + Dephospho-CoA <=> ADP + CoA (R00130, EC 2.7.1.24). Catalysed by dephospho-CoA kinase: coaE (JVH1_32845).

Reaction sequence 9
1. Pimeloyl-[acyl-carrier protein] => 8-Amino-7-oxononanoate. Pimeloyl-[acyl-carrier protein] + L-Alanine <=> 8-Amino-7-oxononanoate + Acyl-carrier protein + CO2 (R10124, EC 2.3.1.47). Catalysed by 8-amino-7-oxononanoate synthase: JVH1_32455.
2. New starting compound: Pimeloyl-CoA => 8-Amino-7-oxononanoate. Pimeloyl-CoA + L-Alanine <=> 8-Amino-7-oxononanoate + CoA + CO2 (R03210, EC 2.3.1.47). Catalysed by 8-amino-7-oxononanoate synthase: JVH1_32455.
3. 8-Amino-7-oxononanoate => 7,8-Diaminononanoate. S-Adenosyl-L-methionine + 8-Amino-7-oxononanoate <=> S-Adenosyl-4-methylthio-2-oxobutanoate + 7,8-Diaminononanoate (R03231, EC 2.6.1.62). Catalysed by adenosylmethionine---8-amino-7-oxononanoate aminotransferase: JVH1_32450.
4. 7,8-Diaminononanoate => Dethiobiotin. ATP + 7,8-Diaminononanoate + CO2 <=> ADP + Orthophosphate + Dethiobiotin (R03182, EC 6.3.3.3). Catalysed by dethiobiotin synthetase: bioD (JVH1_32460).
5. Dethiobiotin => Biotin. Dethiobiotin + Sulfur donor + 2 S-Adenosyl-L-methionine + 2 e- + 2 H+ <=> Biotin + 2 L-Methionine + 2 5'-Deoxyadenosine (R01078, EC 2.8.1.6). Catalysed by biotin synthase: bioB (JVH1_32515).

Reaction sequence 10 (genes listed for only part of it)
1. L-Valine <=> 3-Methyl-2-oxobutanoic acid. Reaction R01214.
2. 3-Methyl-2-oxobutanoic acid => 2-Dehydropantoate. 5,10-Methylenetetrahydrofolate + 3-Methyl-2-oxobutanoic acid + H2O <=> Tetrahydrofolate + 2-Dehydropantoate (R01226, EC 2.1.2.11). Catalysed by 3-methyl-2-oxobutanoate hydroxymethyltransferase: panB (JVH1_31880), JVH1_38350.
3. 2-Dehydropantoate => (R)-Pantoate. (R)-Pantoate + NADP+ <=> 2-Dehydropantoate + NADPH + H+ (R02472, EC 1.1.1.169). Catalysed by 2-dehydropantoate 2-reductase: JVH1_33540.
4. New starting compound: L-Aspartate => beta-Alanine. L-Aspartate <=> beta-Alanine + CO2 (R00489, EC 4.1.1.11). Catalysed by aspartate 1-decarboxylase: panD (JVH1_14250).
5. (R)-Pantoate + beta-Alanine => Pantothenate. ATP + (R)-Pantoate + beta-Alanine <=> AMP + Diphosphate + Pantothenate (R02473, EC 6.3.2.1). Catalysed by pantoate--beta-alanine ligase: panC (JVH1_14255).

Reaction sequence 11
1. Octanoyl-[acp] => [Lipoyl-carrier protein E2]-N6-octanoyl-L-lysine. Octanoyl-[acp] + Lipoyl-carrier protein E2 <=> [Lipoyl-carrier protein E2]-N6-octanoyl-L-lysine + Acyl-carrier protein (R12427, EC 2.3.1.181). Catalysed by lipoyl(octanoyl) transferase: lipB (JVH1_31960).
2. [Lipoyl-carrier protein E2]-N6-octanoyl-L-lysine => Enzyme N6-(dihydrolipoyl)lysine. [Lipoyl-carrier protein E2]-N6-octanoyl-L-lysine + [Fe-S] cluster scaffold protein carrying a [4Fe-4S]2+ cluster + 2 S-Adenosyl-L-methionine + 2 Reduced [2Fe-2S] ferredoxin + 8 H+ <=> Enzyme N6-(dihydrolipoyl)lysine + [Fe-S] cluster scaffold protein + 2 Hydrogen sulfide + 4 Fe2+ + 2 L-Methionine + 2 5'-Deoxyadenosine + 2 Oxidized [2Fe-2S] ferredoxin (R12423, EC 2.8.1.8). Catalysed by lipoyl synthase: lipA (JVH1_22350), lipA (JVH1_31955).
3. From the substrate of step 1: Octanoyl-[acp] => [Glycine cleavage system H]-N6-octanoyl-L-lysine. Octanoyl-[acp] + Glycine cleavage system H <=> [Glycine cleavage system H]-N6-octanoyl-L-lysine + Acyl-carrier protein (R12428, EC 2.3.1.181). Catalysed by lipoyl(octanoyl) transferase: lipB.
4. [Glycine cleavage system H]-N6-octanoyl-L-lysine => Dihydrolipoylprotein. [Glycine cleavage system H]-N6-octanoyl-L-lysine + [Fe-S] cluster scaffold protein carrying a [4Fe-4S]2+ cluster + 2 S-Adenosyl-L-methionine + 2 Reduced [2Fe-2S] ferredoxin + 8 H+ <=> Dihydrolipoylprotein + [Fe-S] cluster scaffold protein + 2 Hydrogen sulfide + 4 Fe2+ + 2 L-Methionine + 2 5'-Deoxyadenosine + 2 Oxidized [2Fe-2S] ferredoxin (R12424, EC 2.8.1.8). Catalysed by lipoyl synthase: lipA.

Reaction sequence 12 (genes listed for only part of it)
1. IMP => N6-(1,2-Dicarboxyethyl)-AMP. GTP + IMP + L-Aspartate <=> GDP + Orthophosphate + N6-(1,2-Dicarboxyethyl)-AMP (R01135, EC 6.3.4.4). Catalysed by adenylosuccinate synthase: JVH1_08635.
2. N6-(1,2-Dicarboxyethyl)-AMP => AMP. N6-(1,2-Dicarboxyethyl)-AMP <=> Fumarate + AMP (R01083, EC 4.3.2.2). Catalysed by adenylosuccinate lyase: purB (JVH1_12335).
3. AMP => ADP. Reaction R00127 or R00333.
4. ADP => ATP. ATP + NDP <=> ADP + Nucleoside triphosphate (R00331, EC 2.7.4.6). Catalysed by nucleoside-diphosphate kinase: ndk.

Reaction sequence 13
1. L-Glutamate => gamma-L-Glutamyl-L-cysteine. ATP + L-Glutamate + L-Cysteine <=> ADP + Orthophosphate + gamma-L-Glutamyl-L-cysteine (R00894, EC 6.3.2.2). Catalysed by glutamate---cysteine ligase: egtA (JVH1_07820), JVH1_41565.
2. gamma-L-Glutamyl-L-cysteine => Glutathione. ATP + gamma-L-Glutamyl-L-cysteine + Glycine <=> ADP + Orthophosphate + Glutathione (R00497, EC 6.3.2.3). Catalysed by glutathione synthase: gshB (JVH1_41500), gshB (JVH1_41635).

Reaction sequence 14 (genes listed for only part of it)
1. L-Glutamate => L-Glutamyl-tRNA(Glu). tRNA(Glu) + L-Glutamate + ATP <=> L-Glutamyl-tRNA(Glu) + Diphosphate + AMP (R05578, EC 6.1.1.17). Catalysed by glutamyl-tRNA synthetase: gltX (JVH1_03830), gluQRS (JVH1_15575).
2. L-Glutamyl-tRNA(Glu) => (S)-4-Amino-5-oxopentanoate. Reaction R04109 (JVH1_27015), as in step 1 of reaction sequence 3.
3. (S)-4-Amino-5-oxopentanoate => 5-Aminolevulinate. Reaction R02272 (JVH1_07735, hemL), as in step 2 of reaction sequence 3.
4. 5-Aminolevulinate => Porphobilinogen. Reaction R00036 (hemB), as in step 3 of reaction sequence 3.
5. Porphobilinogen => Hydroxymethylbilane. Reaction R00084 (hemC), as in step 4 of reaction sequence 3.
6. Hydroxymethylbilane => Uroporphyrinogen III. Reaction R03165 (JVH1_27025), as in step 5 of reaction sequence 3.
7. Uroporphyrinogen III => Coproporphyrinogen III. Reaction R03197 (hemE), as in step 6 of reaction sequence 3.
8. Coproporphyrinogen III => Protoporphyrinogen IX. Reaction R03220 or R06895.
9. Protoporphyrinogen IX => Protoporphyrin. Protoporphyrinogen IX + 3 Oxygen <=> Protoporphyrin + 3 Hydrogen peroxide (R03222, EC 1.3.3.4). Catalysed by protoporphyrinogen/coproporphyrinogen III oxidase: JVH1_01685. Alternatively: Protoporphyrinogen IX + 3 Quinone <=> Protoporphyrin + 3 Hydroquinone (R09489, EC 1.3.5.3). Catalysed by menaquinone-dependent protoporphyrinogen oxidase: JVH1_37150.
10. Protoporphyrin => Heme. Protoporphyrin + Fe2+ <=> Heme + 2 H+ (R00310, EC 4.98.1.1). Catalysed by protoporphyrin/coproporphyrin ferrochelatase: JVH1_00410.

Reaction sequence 15
1. GTP => 2,5-Diamino-6-(5-phospho-D-ribosylamino)pyrimidin-4(3H)-one. GTP + 4 H2O <=> Formate + 2,5-Diamino-6-(5-phospho-D-ribosylamino)pyrimidin-4(3H)-one + 2 Orthophosphate (R00425, EC 3.5.4.25). Catalysed by GTP cyclohydrolase II: ribA (JVH1_16635), ribA (JVH1_28970); 3,4-dihydroxy 2-butanone 4-phosphate synthase / GTP cyclohydrolase II: JVH1_22130.
2. 2,5-Diamino-6-(5-phospho-D-ribosylamino)pyrimidin-4(3H)-one => 5-Amino-6-(5'-phosphoribosylamino)uracil. 2,5-Diamino-6-(5-phospho-D-ribosylamino)pyrimidin-4(3H)-one + H2O <=> 5-Amino-6-(5'-phosphoribosylamino)uracil + Ammonia (R03459, EC 3.5.4.26). Catalysed by diaminohydroxyphosphoribosylaminopyrimidine deaminase / 5-amino-6-(5-phosphoribosylamino)uracil reductase: ribD (JVH1_00645).

This pathway is Biosynthesis of cofactors - Rhodococcus sp. JVH1.
KEGG pathway rhoj01240
Class: Pathway map
